Cofactor and Prosthetic Group Biosynthesis in an organism or community that the file does not name
Subsystem of SRR9222246.asm1 (Gibbons-Lab/2021_microbiome_course_data), a genome-scale metabolic model of an organism or community that the file does not name. It holds 92 reactions and 68 genes.
The model file names no subsystems; reactions are grouped by the subsystem or pathway that their identifiers have in BiGG, VMH, KEGG or MetaCyc, so a group may be only a fragment of its pathway.

1. 4-amino-4-deoxychorismate synthase, EC 2.6.1.85
   Chorismate + L-Glutamine → 4-amino-4-deoxychorismate + L-Glutamate  (cytosol)
   Genes: k141_18_33 or k141_50_32 or k141_50_33 or (k141_18_33 and k141_50_32) or (k141_50_32 and k141_50_33)

2. 4-aminobenzoate synthase, EC 4.1.3.38
   4-amino-4-deoxychorismate → 4-Aminobenzoate + H+ + Pyruvate  (cytosol)
   Genes: k141_141_111 or k141_18_33 or (k141_18_33 and k141_50_32)

3. Dihydropteroate synthase, EC 2.5.1.15
   4-Aminobenzoate + 6-hydroxymethyl-dihydropterin pyrophosphate → Dihydropteroate + Diphosphate  (cytosol)
   Genes: k141_46_28

4. Dihydrofolate synthase, EC 6.3.2.12, 6.3.2.17
   ATP + Dihydropteroate + L-Glutamate → ADP + 7,8-Dihydrofolate + H+ + Phosphate  (cytosol)
   Genes: k141_139_28 or k141_46_31

5. Dihydrofolate reductase, EC 1.5.1.3
   7,8-Dihydrofolate + H+ + NADPH ⇌ NADP+ + 5,6,7,8-Tetrahydrofolate  (cytosol)
   Genes: k141_45_23 or k141_46_28

6. 1-deoxy-D-xylulose 5-phosphate synthase, EC 2.2.1.7
   Glyceraldehyde 3-phosphate + H+ + Pyruvate → CO2 + 1-deoxy-D-xylulose 5-phosphate  (cytosol)

7. 1-deoxy-D-xylulose reductoisomerase, EC 1.1.1.267
   1-deoxy-D-xylulose 5-phosphate + H+ + NADPH → 2-C-methyl-D-erythritol 4-phosphate + NADP+  (cytosol)

8. 2-C-methyl-D-erythritol 4-phosphate cytidylyltransferase, EC 2.7.7.60
   2-C-methyl-D-erythritol 4-phosphate + CTP + H+ → 4-(cytidine 5'-diphospho)-2-C-methyl-D-erythritol + Diphosphate  (cytosol)

9. 4-(cytidine 5'-diphospho)-2-C-methyl-D-erythritol kinase, EC 2.7.1.148
   4-(cytidine 5'-diphospho)-2-C-methyl-D-erythritol + ATP → 2-phospho-4-(cytidine 5'-diphospho)-2-C-methyl-D-erythritol + ADP + H+  (cytosol)

10. 2-C-methyl-D-erythritol 2,4-cyclodiphosphate synthase, EC 4.6.1.12
   2-phospho-4-(cytidine 5'-diphospho)-2-C-methyl-D-erythritol → 2-C-methyl-D-erythritol 2,4-cyclodiphosphate + CMP  (cytosol)

11. 2C-methyl-D-erythritol 2,4 cyclodiphosphate dehydratase
   2-C-methyl-D-erythritol 2,4-cyclodiphosphate + NADH → 1-hydroxy-2-methyl-2-(E)-butenyl 4-diphosphate + H2O + NAD+  (cytosol)

12. 1-hydroxy-2-methyl-2-(E)-butenyl 4-diphosphate reductase (dmpp), EC 1.17.1.2
   1-hydroxy-2-methyl-2-(E)-butenyl 4-diphosphate + H+ + NADH → Dimethylallyl diphosphate + H2O + NAD+  (cytosol)
   Genes: k141_45_37

13. Dimethylallyltranstransferase, EC 2.5.1.1
   Dimethylallyl diphosphate + Isopentenyl diphosphate → Geranyl diphosphate + Diphosphate  (cytosol)
   Genes: k141_84_40

14. Geranyltranstransferase, EC 2.5.1.10
   Geranyl diphosphate + Isopentenyl diphosphate → Farnesyl diphosphate + Diphosphate  (cytosol)
   Genes: k141_141_66 or k141_84_40

15. Octaprenyl pyrophosphate synthase, EC 2.5.1.90
   Farnesyl diphosphate + 5 Isopentenyl diphosphate → All-trans-Octaprenyl diphosphate + 5 Diphosphate  (cytosol)
   Genes: k141_84_40

16. Undecaprenyl diphosphate synthase, EC 2.5.1.31
   Farnesyl diphosphate + 8 Isopentenyl diphosphate + H+ → 8 Diphosphate + Undecaprenyl diphosphate  (cytosol)
   Genes: k141_141_66 or (k141_141_66 and k141_84_40)

17. Isopentenyl-diphosphate D-isomerase, EC 5.3.3.2
   Isopentenyl diphosphate ⇌ Dimethylallyl diphosphate  (cytosol)
   Genes: k141_45_5

18. 1-hydroxy-2-methyl-2-(E)-butenyl 4-diphosphate reductase (ipdp), EC 1.17.1.2
   1-hydroxy-2-methyl-2-(E)-butenyl 4-diphosphate + H+ + NADH → H2O + Isopentenyl diphosphate + NAD+  (cytosol)
   Genes: k141_45_37

19. Thiazole phosphate synthesis
   ATP + L-Cysteine + 1-deoxy-D-xylulose 5-phosphate + L-Tyrosine → 4-Hydroxy-benzyl alcohol + 4-Methyl-5-(2-phosphoethyl)-thiazole + L-Alanine + AMP + CO2 + H2O + H+ + Diphosphate  (cytosol)
   Genes: k141_139_155 or k141_139_30 or k141_141_39 or (k141_139_155 and k141_174_51) or (k141_139_31 and k141_174_51) or (k141_141_39 and k141_174_51)

20. Thiamine-phosphate diphosphorylase, EC 2.5.1.3
   2-Methyl-4-amino-5-hydroxymethylpyrimidine diphosphate + 4-Methyl-5-(2-phosphoethyl)-thiazole + H+ → Diphosphate + Thiamin monophosphate  (cytosol)

21. Thiamine-phosphate kinase, EC 2.7.4.16
   ATP + Thiamin monophosphate → ADP + Thiamine diphosphate  (cytosol)

22. Thiamin pyrophosphatase, EC 3.6.1.-, 3.6.1.15
   H2O + Thiamine diphosphate → H+ + Phosphate + Thiamin monophosphate  (cytosol)
   Genes: k141_141_123

23. Alanine transaminase
   L-Alanine + Pyridoxal 5'-phosphate → Pyridoxamine 5'-phosphate + Pyruvate  (cytosol)
   Genes: k141_18_23

24. Glutamyl-tRNA synthetase, EC 6.1.1.17, 6.1.1.24
   ATP + L-Glutamate + TRNA (Glu) → AMP + L-Glutamyl-tRNA(Glu) + Diphosphate  (cytosol)
   Genes: k141_92_52

25. Glutamyl-tRNA reductase, EC 1.2.1.70
   L-Glutamyl-tRNA(Glu) + H+ + NADPH → L-Glutamate 1-semialdehyde + NADP+ + TRNA (Glu)  (cytosol)

26. Glutamate-1-semialdehyde aminotransferase, EC 5.4.3.8
   L-Glutamate 1-semialdehyde ⇌ 5-Amino-4-oxopentanoate  (cytosol)

27. Porphobilinogen synthase, EC 4.2.1.24
   2 5-Amino-4-oxopentanoate → 2 H2O + H+ + Porphobilinogen  (cytosol)

28. O-Phospho-4-hydroxy-L-threonine:2-oxoglutarate aminotransferase, EC 2.6.1.52
   L-Glutamate + 2-Oxo-3-hydroxy-4-phosphobutanoate ⇌ 2-Oxoglutarate + O-Phospho-4-hydroxy-L-threonine  (cytosol)
   Genes: k141_46_16

29. 4-Hydroxy-L-threonine synthase, EC 4.2.3.1
   H2O + O-Phospho-4-hydroxy-L-threonine → 4-Hydroxy-L-threonine + Phosphate  (cytosol)
   Genes: k141_42_8

30. Pyridoxal 5-phosphate synthase, EC 4.3.3.6
   Glyceraldehyde 3-phosphate + L-Glutamine + D-Ribulose 5-phosphate ⇌ L-Glutamate + 3 H2O + H+ + Phosphate + Pyridoxal 5'-phosphate  (cytosol)
   Genes: k141_155_16 or (k141_155_15 and k141_155_16)

31. D-alanine transaminase
   D-Alanine + Pyridoxal 5'-phosphate → Pyridoxamine 5'-phosphate + Pyruvate  (cytosol)
   Genes: k141_18_23

32. Pyridoxal 5-phosphate phosphatase, EC 3.1.3.74
   H2O + Pyridoxal 5'-phosphate → Phosphate + Pyridoxal  (cytosol)
   Genes: k141_139_171 or k141_141_182 or k141_92_32

33. Pyridoxal kinase, EC 2.7.1.35
   ATP + Pyridoxal → ADP + H+ + Pyridoxal 5'-phosphate  (cytosol)

34. S-adenosylmethione:2-demethylmenaquinone methyltransferase
   2-Demethylmenaquinone 8 + S-Adenosyl-L-methionine → S-Adenosyl-L-homocysteine + H+ + Menaquinone 8  (cytosol)
   Genes: k141_49_25

35. Flavin reductase, EC 1.5.1.30, 1.5.1.41
   H+ + NADPH + Riboflavin C17H20N4O6 → NADP+ + Reduced riboflavin  (cytosol)
   Genes: k141_158_94

36. GDP diphosphokinase, EC 2.7.6.5
   ATP + GDP → AMP + H+ + Guanosine 3',5'-bis(diphosphate)  (cytosol)
   Genes: k141_139_158 or k141_141_12

37. Guanosine-3',5'-bis(diphosphate) 3'-diphosphatase, EC 3.1.7.2
   H2O + Guanosine 3',5'-bis(diphosphate) → GDP + Diphosphate  (cytosol)
   Genes: k141_139_158 or k141_141_12

38. Glutathione oxidoreductase, EC 1.8.1.7
   Oxidized glutathione + H+ + NADPH ⇌ 2 Reduced glutathione + NADP+  (cytosol)
   Genes: k141_139_27 or k141_174_65

39. Glutathione hydralase (periplasmic), EC 3.4.19.13
   Reduced glutathione + H2O → Cys Gly + L-Glutamate  (periplasm)

40. GTP cyclohydrolase I, EC 3.5.4.16
   GTP + H2O → 2-Amino-4-hydroxy-6-(erythro-1,2,3-trihydroxypropyl)dihydropteridine triphosphate + Formate + H+  (cytosol)
   Genes: k141_46_29

41. Dihydroneopterin triphosphate pyrophosphatase, EC 3.6.1.67
   2-Amino-4-hydroxy-6-(erythro-1,2,3-trihydroxypropyl)dihydropteridine triphosphate + H2O → Dihydroneopterin monophosphate + H+ + Diphosphate  (cytosol)
   Genes: k141_13_34 or k141_141_196 or k141_50_24 or k141_68_31

42. Dihydroneopterin monophosphate dephosphorylase, EC 3.6.1.-
   Dihydroneopterin monophosphate + H2O → Dihydroneopterin + Phosphate  (cytosol)
   Genes: k141_141_196 or k141_50_24

43. Dihydroneopterin aldolase reversible, EC 4.1.2.25
   Dihydroneopterin ⇌ 6-hydroxymethyl dihydropterin + Glycolaldehyde  (cytosol)
   Genes: k141_46_26

44. 6-hydroxymethyl-dihydropterin pyrophosphokinase, EC 2.7.6.3
   6-hydroxymethyl dihydropterin + ATP → 6-hydroxymethyl-dihydropterin pyrophosphate + AMP + H+  (cytosol)
   Genes: k141_46_25

45. GTP diphosphokinase, EC 2.7.6.5
   ATP + GTP → AMP + Guanosine 3'-diphosphate 5'-triphosphate + H+  (cytosol)
   Genes: k141_139_158 or k141_141_12

46. Guanosine 3'-diphosphate 5'-triphosphate 3'-diphosphatase, EC 3.1.7.2
   Guanosine 3'-diphosphate 5'-triphosphate + H2O → GTP + Diphosphate  (cytosol)
   Genes: k141_141_12

47. Hydroxymethylpyrimidine kinase (ATP), EC 2.7.1.49
   4-Amino-5-hydroxymethyl-2-methylpyrimidine + ATP → 4-Amino-2-methyl-5-phosphomethylpyrimidine + ADP + H+  (cytosol)
   Genes: k141_49_45

48. Phosphomethylpyrimidine kinase, EC 2.7.4.7
   4-Amino-2-methyl-5-phosphomethylpyrimidine + ATP → 2-Methyl-4-amino-5-hydroxymethylpyrimidine diphosphate + ADP  (cytosol)
   Genes: k141_49_45

49. 2-Methyl-4-amino-5-hydroxymethylpyrimidine diphosphatase
   2-Methyl-4-amino-5-hydroxymethylpyrimidine diphosphate + H2O → 4-Amino-2-methyl-5-phosphomethylpyrimidine + H+ + Phosphate  (cytosol)
   Genes: k141_139_171 or k141_141_182

50. Isochorismate synthase, EC 5.4.4.2
   Chorismate ⇌ Isochorismate  (cytosol)

51. Isochorismatase, EC 3.3.2.1
   H2O + Isochorismate → 2,3-Dihydro-2,3-dihydroxybenzoate + Pyruvate  (cytosol)

52. 2,3-dihydro-2,3-dihydroxybenzoate dehydrogenase, EC 1.3.1.28
   2,3-Dihydro-2,3-dihydroxybenzoate + NAD+ ⇌ 2,3-Dihydroxybenzoate + H+ + NADH  (cytosol)
   Genes: k141_139_15

53. Lipoate-ATP adenylate transferase, EC 2.7.7.63, 6.3.1.20
   ATP + Lipoate + H+ → Lipoyl-AMP + Diphosphate  (cytosol)
   Genes: k141_18_193

54. Lipoyl-adenylate protein ligase
   Lipoyl-AMP → AMP + Lipoate (protein bound)  (cytosol)
   Genes: k141_18_193

55. L threonine kinase, EC 2.7.1.177
   ATP + L-Threonine → ADP + H+ + L-Threonine O-3-phosphate  (cytosol)
   Genes: k141_139_180

56. L threonine phosphate decarboxylase, EC 4.1.1.81
   H+ + L-Threonine O-3-phosphate → D-1-Aminopropan-2-ol O-phosphate + CO2  (cytosol)
   Genes: k141_171_19

57. NAD diphosphatase, EC 3.6.1.22, 3.6.1.9
   H2O + NAD+ → AMP + 2 H+ + NMN  (cytosol)
   Genes: k141_46_46

58. Nicotinamide-nucleotide adenylyltransferase, EC 2.7.7.1, 2.7.7.18
   ATP + H+ + NMN → NAD+ + Diphosphate  (cytosol)
   Genes: k141_35_31

59. NAD kinase, EC 2.7.1.23
   ATP + NAD+ → ADP + H+ + NADP+  (cytosol)
   Genes: k141_139_159

60. NAD synthase (nh3), EC 6.3.1.5, 6.3.5.1
   ATP + Deamino-NAD+ + Ammonium → AMP + H+ + NAD+ + Diphosphate  (cytosol)
   Genes: k141_139_92 or k141_141_98

61. Nicotinamidase, EC 3.5.1.19
   H2O + Nicotinamide → Nicotinate + Ammonium  (cytosol)
   Genes: k141_35_42 or k141_49_42

62. Nicotinic acid mononucleotide pyrophosphorylase, EC 6.3.4.21
   ATP + H2O + Nicotinate + 5-Phospho-alpha-D-ribose 1-diphosphate → ADP + Nicotinate D-ribonucleotide + Phosphate + Diphosphate  (cytosol)
   Genes: k141_141_97

63. Naphthoate synthase, EC 4.1.3.36
   O-Succinylbenzoyl-CoA → CoA + 1,4-Dihydroxy-2-naphthoate  (cytosol)
   Genes: k141_139_9

64. PDBL_3
   Dihydroxyacetone phosphate + L-Glutamine + D-Ribulose 5-phosphate → L-Glutamate + 3 H2O + H+ + Phosphate + Pyridoxal 5'-phosphate  (cytosol)
   Genes: k141_155_15 and k141_155_16

65. PDBL_4
   Dihydroxyacetone phosphate + L-Glutamine + Alpha-D-Ribose 5-phosphate → L-Glutamate + 3 H2O + H+ + Phosphate + Pyridoxal 5'-phosphate  (cytosol)
   Genes: k141_155_15 and k141_155_16

66. PNCDC, EC 4.1.1.30
   H+ + N-Pantothenoylcysteine → CO2 + Pantetheine  (cytosol)
   Genes: k141_18_45

67. Riboflavin kinase, EC 2.7.1.26
   ATP + Riboflavin C17H20N4O6 → ADP + FMN C17H19N4O9P + H+  (cytosol)
   Genes: k141_18_180

68. FMN adenylyltransferase, EC 2.7.7.2
   ATP + FMN C17H19N4O9P + H+ → FAD + Diphosphate  (cytosol)
   Genes: k141_18_180

69. FMN reductase, EC 1.5.1.-, 1.5.1.38, 1.5.1.39
   FMN C17H19N4O9P + H+ + NADPH → Reduced FMN + NADP+  (cytosol)

70. MNXR18583
   Reduced FMN + NADH + O2 ⇌ H+ + Barbiturate + 5,6-Dimethylbenzimidazole + D-Erythrose 4-phosphate + H2O + NAD+  (cytosol)

71. Erythrose 4-phosphate dehydrogenase, EC 1.2.1.72
   D-Erythrose 4-phosphate + H2O + NAD+ ⇌ 4-Phospho-D-erythronate + 2 H+ + NADH  (cytosol)
   Genes: k141_23_75

72. Erythronate 4-phosphate (4per) dehydrogenase, EC 1.1.1.290
   4-Phospho-D-erythronate + NAD+ ⇌ H+ + NADH + 2-Oxo-3-hydroxy-4-phosphobutanoate  (cytosol)
   Genes: k141_46_14

73. Uroporphyrinogen-III synthase, EC 4.2.1.75
   Hydroxymethylbilane → H2O + Uroporphyrinogen III  (cytosol)

74. Uroporphyrinogen decarboxylase (uroporphyrinogen III), EC 4.1.1.37
   4 H+ + Uroporphyrinogen III → 4 CO2 + Coproporphyrinogen III  (cytosol)

75. Coproporphyrinogen oxidase (O2 required), EC 1.3.3.3
   Coproporphyrinogen III + 2 H+ + O2 → 2 CO2 + 2 H2O + Protoporphyrinogen IX  (cytosol)
   Genes: k141_171_26

76. Protoporphyrinogen oxidase (aerobic), EC 1.3.3.4
   1.5 O2 + Protoporphyrinogen IX → 3 H2O + Protoporphyrin  (cytosol)
   Genes: k141_18_21

77. Ferrochelatase, EC 4.99.1.1
   Fe2+ + Protoporphyrin → 2 H+ + Protoheme  (cytosol)
   Genes: k141_18_147 or k141_18_206

78. Oxygen Independent coproporphyrinogen-III oxidase, EC 1.3.98.3, 1.3.99.22
   2 S-Adenosyl-L-methionine + Coproporphyrinogen III → 2 CO2 + 2 5'-Deoxyadenosine + 2 L-Methionine + Protoporphyrinogen IX  (cytosol)
   Genes: k141_171_26

79. 5'-deoxyadenosine nuclosidase
   5'-Deoxyadenosine + H2O → 5'-deoxyribose + Adenine  (cytosol)
   Genes: k141_45_10

80. L-aspartate oxidase, EC 1.5.99
   L-Aspartate + Fumarate → H+ + Iminoaspartate + Succinate  (cytosol)

81. Quinolinate synthase, EC 2.5.1.72
   Dihydroxyacetone phosphate + Iminoaspartate → 2 H2O + Phosphate + Quinolinate  (cytosol)

82. Nicotinate-nucleotide diphosphorylase (carboxylating), EC 2.4.2.19
   2 H+ + 5-Phospho-alpha-D-ribose 1-diphosphate + Quinolinate → CO2 + Nicotinate D-ribonucleotide + Diphosphate  (cytosol)

83. 3-methyl-2-oxobutanoate hydroxymethyltransferase, EC 2.1.2.11
   3-Methyl-2-oxobutanoate + H2O + 5,10-Methylenetetrahydrofolate → 2-Dehydropantoate + 5,6,7,8-Tetrahydrofolate  (cytosol)

84. 2-dehydropantoate 2-reductase, EC 1.1.1.169
   2-Dehydropantoate + H+ + NADPH → NADP+ + (R)-Pantoate  (cytosol)
   Genes: k141_42_1

85. Pantothenate synthase, EC 6.3.2.1
   Beta-Alanine + ATP + (R)-Pantoate → AMP + H+ + (R)-Pantothenate + Diphosphate  (cytosol)
   Genes: k141_68_23

86. Pantothenate kinase, EC 2.7.1.33
   ATP + (R)-Pantothenate → D-4'-Phosphopantothenate + ADP + H+  (cytosol)
   Genes: k141_18_45

87. Phosphopantothenate-cysteine ligase, EC 6.3.2.5
   D-4'-Phosphopantothenate + CTP + L-Cysteine → N-((R)-4-Phosphopantothenoyl)-L-cysteine + CMP + H+ + Diphosphate  (cytosol)
   Genes: k141_18_39

88. Phosphopantothenoylcysteine decarboxylase, EC 4.1.1.36
   N-((R)-4-Phosphopantothenoyl)-L-cysteine + H+ → CO2 + Pantetheine 4'-phosphate  (cytosol)
   Genes: k141_18_39

89. Pantetheine-phosphate adenylyltransferase, EC 2.7.7.3
   ATP + H+ + Pantetheine 4'-phosphate → Dephospho-CoA + Diphosphate  (cytosol)
   Genes: k141_26_7

90. Dephospho-CoA kinase, EC 2.7.1.24
   ATP + Dephospho-CoA → ADP + CoA + H+  (cytosol)
   Genes: k141_20_24

91. Pyridoxine 5-phosphate phosphatase, EC 3.1.3.74
   H2O + Pyridoxine 5'-phosphate → Phosphate + Pyridoxine  (cytosol)
   Genes: k141_141_182

92. Pyridoxine kinase, EC 2.7.1.35
   ATP + Pyridoxine → ADP + H+ + Pyridoxine 5'-phosphate  (cytosol)